One subsystem of KBase model GCF_000252855.1, a genome-scale metabolic model of Riemerella anatipestifer ATCC 11845 = DSM 15868: 15 reactions and 19 genes.
The model file names no subsystems; reactions are grouped by the subsystem or pathway that their identifiers have in BiGG, VMH, KEGG or MetaCyc, so a group may be only a fragment of its pathway.

reaction | equation | compartment | EC | gene rule | PMID
ATP:L-aspartate 4-phosphotransferase | ATP + L-Aspartate ⇌ ADP + 4-Phospho-L-aspartate | cytosol | 2.7.2.4 | RA0C_RS08995 and RA0C_RS08990 and RA0C_RS04065 | -
L-Aspartate-4-semialdehyde:NADP+ oxidoreductase (phosphorylating) | NADPH + H+ + 4-Phospho-L-aspartate → NADP + Phosphate + L-Aspartate4-semialdehyde | cytosol | 1.2.1.11 | RA0C_RS06390 | -
L-Homoserine:NAD+ oxidoreductase | NAD + L-Homoserine ⇌ NADH + H+ + L-Aspartate4-semialdehyde | cytosol | 1.1.1.3 | RA0C_RS08995 and RA0C_RS08990 | -
L-Homoserine:NADP+ oxidoreductase | NADP + L-Homoserine ⇌ NADPH + H+ + L-Aspartate4-semialdehyde | cytosol | 1.1.1.3 | RA0C_RS08995 and RA0C_RS08990 | -
O-phospho-L-serine phosphohydrolase | H2O + phosphoserine → Phosphate + L-Serine | cytosol | 3.1.3.3 | RA0C_RS03350 | -
L-serine ammonia-lyase | L-Serine → NH3 + Pyruvate | cytosol | 4.2.1.13, 4.3.1.17, 4.3.1.19 | RA0C_RS09550 | -
5,10-Methylenetetrahydrofolate:glycine hydroxymethyltransferase | H2O + Glycine + 5-10-Methylenetetrahydrofolate ⇌ L-Serine + Tetrahydrofolate | cytosol | 2.1.2.1 | RA0C_RS04780 | -
L-serine hydro-lyase [adding 1-C-(indol-3-yl)glycerol 3-phosphate; L-tryptophan and glyceraldehyde-3-phosphate-forming] | L-Serine + Indoleglycerol phosphate → H2O + L-Tryptophan + Glyceraldehyde3-phosphate | cytosol | 4.2.1.20 | RA0C_RS02105 and RA0C_RS02095 | -
S-aminomethyldihydrolipoylprotein:(6S)-tetrahydrofolate aminomethyltransferase (ammonia-forming) | Tetrahydrofolate + S-Aminomethyldihydrolipoylprotein → NH3 + 5-10-Methylenetetrahydrofolate + Dihydrolipolprotein | cytosol | 2.1.2.10 | RA0C_RS08725 and RA0C_RS01745 | -
dihydrolipoylprotein:NAD+ oxidoreductase | NAD + Dihydrolipolprotein ⇌ NADH + H+ + Lipoylprotein | cytosol | 1.8.1.4 | RA0C_RS04295 or (RA0C_RS08725 and RA0C_RS04495) or RA0C_RS08725 | -
glycine:lipoylprotein oxidoreductase (decarboxylating and acceptor-aminomethylating) | Glycine + H+ + Lipoylprotein → CO2 + S-Aminomethyldihydrolipoylprotein | cytosol | 1.4.4.2 | RA0C_RS04495 | -
3-Phospho-D-glycerate:NAD+ 2-oxidoreductase | NAD + 3-Phosphoglycerate ⇌ NADH + H+ + 3-Phosphonooxypyruvate | cytosol | 1.1.1.95 | RA0C_RS01680 and RA0C_RS08970 | -
3-Phosphoserine:2-oxoglutarate aminotransferase | 2-Oxoglutarate + phosphoserine ⇌ L-Glutamate + 3-Phosphonooxypyruvate | cytosol | 2.6.1.52 | RA0C_RS01685 | -
L-Threonine:NAD+ oxidoreductase | NAD + L-Threonine ⇌ NADH + H+ + L-2-Amino-acetoacetate | cytosol | 1.1.1.103 | RA0C_RS02795 | -
Acetyl-CoA:glycine C-acetyltransferase | Acetyl-CoA + Glycine ⇌ CoA + L-2-Amino-acetoacetate | cytosol | 2.3.1.29 | RA0C_RS03280 and RA0C_RS03440 | -

Genes: RA0C_RS09550, RA0C_RS04295, RA0C_RS08725, RA0C_RS04495, RA0C_RS08995, RA0C_RS08990, RA0C_RS04065, RA0C_RS04780, RA0C_RS06390, RA0C_RS03350, RA0C_RS01680, RA0C_RS08970, RA0C_RS01745, RA0C_RS02795, RA0C_RS02105, RA0C_RS02095, RA0C_RS03280, RA0C_RS03440, RA0C_RS01685

Subsystem: Glycine, serine and threonine metabolism